Lactobacillus gasseri strain 497_LGAS (Tjmoutinho/Lactobacillus): Starch and sucrose metabolism
Organism: Lactobacillus gasseri
11 reactions and 10 genes.
The model file names no subsystems; reactions are grouped by the subsystem or pathway that their identifiers have in BiGG, VMH, KEGG or MetaCyc, so a group may be only a fragment of its pathway.

1. alpha,alpha-Trehalose:orthophosphate beta-D-glucosyltransferase, EC 2.4.1.64
   Phosphate + TRHL ⇌ D-Glucose + beta-D-Glucose 1-phosphate  (cytosol)
   Genes: 1596__SBML_DOTSBML_DOT__peg.801

2. Maltose:phosphate 1-beta-D-glucosyltransferase, EC 2.4.1.8
   Phosphate + Maltose ⇌ D-Glucose + beta-D-Glucose 1-phosphate  (cytosol)
   Genes: 1596__SBML_DOTSBML_DOT__peg.801

3. alpha,alpha-Trehalose-6-phosphate phosphoglucohydrolase, EC 3.2.1.122, 3.2.1.93
   H2O + Trehalose 6-phosphate ⇌ D-Glucose + D-glucose-6-phosphate  (cytosol)
   Genes: 1596__SBML_DOTSBML_DOT__peg.1829 or 1596__SBML_DOTSBML_DOT__peg.203

4. Maltodextrin glucosidase (maltotriose), EC 2.4.1.8, 3.2.1.20
   H2O + Amylotriose ⇌ D-Glucose + Maltose  (cytosol)
   Genes: 1596__SBML_DOTSBML_DOT__peg.803

5. alpha,alpha-Trehalose glucohydrolase, EC 3.2.1.28
   H2O + TRHL ⇌ 2 D-Glucose  (cytosol)
   Genes: 1596__SBML_DOTSBML_DOT__peg.624

6. maltose glucohydrolase, EC 3.2.1.20
   H2O + Maltose → 2 D-Glucose  (cytosol)
   Genes: 1596__SBML_DOTSBML_DOT__peg.803 or 1596__SBML_DOTSBML_DOT__peg.943

7. beta-D-Glucose 1-phosphate 1,6-phosphomutase, EC 5.4.2.6
   beta-D-Glucose 1-phosphate ⇌ beta-D-Glucose 6-phosphate  (cytosol)
   Genes: 1596__SBML_DOTSBML_DOT__peg.800 or 1596__SBML_DOTSBML_DOT__peg.800

8. cellobiose glucohydrolase, EC 3.2.1.21
   H2O + CELB → 2 beta-D-Glucose  (cytosol)
   Genes: 1596__SBML_DOTSBML_DOT__peg.1292

9. cellobiose glucohydrolase, EC 3.2.1.21, 3.2.1.74
   H2O + CELB → 2 D-Glucose  (cytosol)
   Genes: 1596__SBML_DOTSBML_DOT__peg.1292

10. sucrose:phosphate alpha-D-glucosyltransferase, EC 2.4.1.7
   Phosphate + Sucrose ⇌ D-Fructose + Glucose-1-phosphate  (cytosol)
   Genes: 1596__SBML_DOTSBML_DOT__peg.1064

11. 3-phospho-D-glyceroyl-phosphate:alpha-D-glucose-1-phosphate 6-phosphotransferase, EC 2.7.1.106
   H+ + Glucose-1-phosphate + 1,3-Bisphospho-D-glycerate ⇌ 3-Phosphoglycerate + alpha-D-glucose-1,6-biphosphate  (cytosol)
   Genes: 1596__SBML_DOTSBML_DOT__peg.174

Genes: 1596__SBML_DOTSBML_DOT__peg.803, 1596__SBML_DOTSBML_DOT__peg.943, 1596__SBML_DOTSBML_DOT__peg.801, 1596__SBML_DOTSBML_DOT__peg.1292, 1596__SBML_DOTSBML_DOT__peg.174, 1596__SBML_DOTSBML_DOT__peg.800, 1596__SBML_DOTSBML_DOT__peg.1829, 1596__SBML_DOTSBML_DOT__peg.203, 1596__SBML_DOTSBML_DOT__peg.624, 1596__SBML_DOTSBML_DOT__peg.1064